One subsystem of 230 (emmaatlls/git_repository_emma), a genome-scale metabolic model of an organism or community that the file does not name: 17 reactions and 9 genes.
The model file names no subsystems; reactions are grouped by the subsystem or pathway that their identifiers have in BiGG, VMH, KEGG or MetaCyc, so a group may be only a fragment of its pathway.

reaction | equation | compartment | EC | gene rule | PMID
Acetylornithine deacetylase | N2-Acetyl-L-ornithine + H2O => Acetate + L Ornithine | cytosol | 3.5.1.14, 3.5.1.16 | OLAFBI_00171 | -
Ornithine carbamoyltransferase | Carbamoyl phosphate + L Ornithine <=> L-Citrulline + H+ + Phosphate | cytosol | 2.1.3.3 | - | -
Arginase | L-Arginine + H2O => L Ornithine + Urea | cytosol | 3.5.3.1 | OLAFBI_01654 | -
Dihydroxy acid dehydratase  2 3 dihydroxy 3 methylpentanoate | (R)-2,3-Dihydroxy-3-methylpentanoate => R 2 Oxo 3 methylpentanoate + H2O | cytosol | - | - | -
Isoleucine dehydrogenase | H2O + L-Isoleucine + Nicotinamide adenine dinucleotide <=> R 2 Oxo 3 methylpentanoate + H+ + Nicotinamide adenine dinucleotide - reduced + Ammonium | cytosol | 1.4.1.20, 1.4.1.9 | OLAFBI_04367 | -
3 hydroxyisobutyryl CoA hydrolase | H2O + S 3 Hydroxyisobutyryl CoA C25H38N7O18P3S => 3-Hydroxy-2-methylpropanoate + Coenzyme A + 2 H+ | cytosol | 3.1.2.4 | - | -
3 hydroxyisobutyrate dehydrogenase | 3-Hydroxy-2-methylpropanoate + Nicotinamide adenine dinucleotide => 2-Methyl-3-oxopropanoate + H+ + Nicotinamide adenine dinucleotide - reduced | cytosol | - | - | -
Imidazole glycerol 3 phosphate synthase | L-Glutamine + 5-[(5-phospho-1-deoxyribulos-1-ylamino)methylideneamino]-1-(5-phosphoribosyl)imidazole-4-carboxamide => 5-Amino-1-(5-Phospho-D-ribosyl)imidazole-4-carboxamide + D-erythro-1-(Imidazol-4-yl)glycerol 3-phosphate + L-Glutamate + H+ | cytosol | 2.4.2.-, 4.1.3.- | OLAFBI_00607 | -
Imidazolonepropionase | 4-Imidazolone-5-propanoate + H2O => N-Formimidoyl-L-glutamate | cytosol | 3.5.2.7 | OLAFBI_01514 | -
L methionine R oxide reductase  trdrd | L methionine R oxide + Reduced thioredoxin => H2O + L-Methionine + Oxidized thioredoxin | cytosol | - | - | -
L methionine S oxide reductase  H2O2 | Hydrogen peroxide + L-Methionine => H2O + L Methionine S oxide | cytosol | - | OLAFBI_00688 | -
L methionine S oxide reductase  trdrd | L Methionine S oxide + Reduced thioredoxin => H2O + L-Methionine + Oxidized thioredoxin | cytosol | 1.8.4.13, 1.8.4.14 | OLAFBI_00688 | -
Methylmalonate semialdehyde dehydrogenase  acylating | Coenzyme A + S Methylmalonate semialdehyde + Nicotinamide adenine dinucleotide => CO2 + Nicotinamide adenine dinucleotide - reduced + Propanoyl-CoA | cytosol | - | - | -
Phosphoribosyl AMP cyclohydrolase | H2O + 1-(5-Phosphoribosyl)-AMP => 1-(5-Phosphoribosyl)-5-[(5-phosphoribosylamino)methylideneamino]imidazole-4-carboxamide | cytosol | 3.5.4.19 | OLAFBI_00608 | -
Sulfinoalanine decarboxylase | L-Cysteate + H+ => CO2 + Taurine | cytosol | 4.1.1.15, 4.1.1.29 | - | -
Tryptophanase  L cysteine | L-Cysteine + H2O => Hydrogen sulfide + Ammonium + Pyruvate | cytosol | 4.4.1.1, 4.4.1.28, 4.4.1.8 | OLAFBI_02772 | -
2 keto 4 methylthiobutyrate transamination | 2-keto-4-methylthiobutyrate + L-Aspartate => L-Methionine + Oxaloacetate | cytosol | - | OLAFBI_02635 | -

Subsystem: Amino acids and related molecules